One subsystem of AGORA2 Vibrio parahaemolyticus SNUVpS 1, a genome-scale metabolic model of Vibrio parahaemolyticus SNUVpS 1, version 2.01: 4 reactions and 9 genes.

- D-Galactarate => 5-Dehydro-4-deoxy-D-glucarate + H2O in the cytosol. galactarate dehydratase (EC 4.2.1.42), encoded by WP_017449113.1 or C748_RS0114205 or C748_RS0119015 or C748_RS0118865 or WP_017449086.1 or WP_017448617.1. MetaNetX MNXR2498.
- 5-Dehydro-4-deoxy-D-glucarate => 2-Hydroxy-3-oxopropanoate + Pyruvate in the cytosol. 5-dehydro-4-deoxyglucarate aldolase (EC 4.1.2.20), encoded by WP_017448165.1. MetaNetX MNXR2674.
- 2-Hydroxy-3-oxopropanoate + Pyruvate <=> 2-Dehydro-3-deoxy-D-glucarate in the cytosol. 2-dehydro-3-deoxyglucarate aldolase (EC 4.1.2.20), encoded by WP_017448165.1. MetaNetX MNXR6097.
- L-gulono-1,4-lactone + H2O <=> L-gulonate + H+ in the cytosol. L-Gulono-1,4-lactone lactonohydrolase, encoded by WP_005485059.1 or WP_005496173.1.

Genes: WP_017448165.1, WP_017449113.1, C748_RS0114205, C748_RS0119015, C748_RS0118865, WP_017449086.1, WP_017448617.1, WP_005485059.1, WP_005496173.1

Subsystem: Ascorbate and aldarate metabolism